flavin biosynthesis I (bacteria and plants) in Limosilactobacillus reuteri
Subsystem of Lreu_ra_me (Lactobacillus_reuteri_MM41A_GEM), a genome-scale metabolic model of Limosilactobacillus reuteri. It holds 8 reactions and 6 genes.

reaction | equation | compartment | EC | gene rule | PMID
GTP cyclohydrolase II | GTP + 3 H2O => 2,5-diamino-6-(5-phospho-D-ribosylamino)pyrimidin-4(3H)-one + formate + diphosphate + 2 H+ | unknownCompartment1 | - | MBLCLPDI_00966 | -
diaminohydroxyphosphoribosylaminopyrimidine deaminase | 2,5-diamino-6-(5-phospho-D-ribosylamino)pyrimidin-4(3H)-one + H+ + H2O => ammonium + 5-amino-6-(5-phospho-D-ribosylamino)uracil | unknownCompartment1 | - | MBLCLPDI_00964 | -
5-amino-6-(5-phosphoribosylamino)uracil reductase | 5-amino-6-(5-phospho-D-ribosylamino)uracil + NADPH + H+ => 5-amino-6-(5-phospho-D-ribitylamino)uracil + NADP+ | unknownCompartment1 | - | MBLCLPDI_00964 | -
5-amino-6-(5-phospho-D-ribitylamino)uracil phosphatase | 5-amino-6-(5-phospho-D-ribitylamino)uracil + H2O => 5-amino-6-(D-ribitylamino)uracil + phosphate | unknownCompartment1 | - | MBLCLPDI_01058 | -
6,7-dimethyl-8-ribityllumazine synthase | 5-amino-6-(D-ribitylamino)uracil + 1-deoxy-L-glycero-tetrulose 4-phosphate => 6,7-dimethyl-8-(1-D-ribityl)lumazine + H+ + phosphate + 2 H2O | unknownCompartment1 | - | MBLCLPDI_00967 | -
riboflavine synthetase;riboflavin synthase;riboflaving synthase | 2 6,7-dimethyl-8-(1-D-ribityl)lumazine + H+ => 5-amino-6-(D-ribitylamino)uracil + riboflavin | unknownCompartment1 | - | MBLCLPDI_00965 | -
riboflavin kinase | ATP + riboflavin => ADP + FMN + H+ | unknownCompartment1 | - | MBLCLPDI_00787 | -
FAD synthetase;FMN adenylyltransferase | ATP + FMN + H+ => FAD + diphosphate | unknownCompartment1 | - | MBLCLPDI_00787 | -